A KEGG organism pathway
Organism: Anatilimnocola aquadivae NA78
Genes are placed on KEGG's reference pathway by orthology. The organism may not use every step.
Only part of this genome's gene assignments is listed here.

Reactions
- Sulfate => Adenylyl sulfate. ATP + Sulfate <=> Diphosphate + Adenylyl sulfate (R00529, EC 2.7.7.4). Catalysed by sulfate adenylyltransferase subunit 2: cysD (NA78x_001001).

The pathway described above: Sulfur cycle - Anatilimnocola aquadivae NA78
KEGG pathway aaqd01320
Class: Pathway map

Sulfur is one of the six most common chemical elements CHNOPS that constitute living organisms. This map shows a biogeochemical cycle of sulfur compounds and how different microorganisms are responsible for chemical transformations under different environments including atmospheric, hydrospheric and lithospheric environments. Details of chemical reactions and responsible enzymes are shown in map00920 for Sulfur metabolism. Here chemical transformations are represented by KEGG modules, including sulfur reduction from elemental sulfur to hydrogen sulfide by sulfur-reducing bacteria and archaea, sulfide oxidation from hydrogen sulfide to elemental sulfur by sulfur-oxidizing phototrophs, sulfur oxidataion from thiosulfate to sulfate by sulfur-oxidizing chemotrophs, dissimilatory sulfate reduction by sulfate-reducing bacteria and archaea, and assimilatory sulfate reduction by both prokaryotes and eukaryotes excluding animals.
